akk_GCF_018847155.1 (Zhangjyfree/fast-mic-manuscript): pentose phosphate pathway (non-oxidative branch) II
Organism: an organism or community that the file does not name
19 reactions and 4 genes.

- PPi + D-fructose-6-phosphate → Phosphate + H+ + D-fructose-1,6-bisphosphate in the cytosol. diphosphate:D-fructose-6-phosphate 1-phosphotransferase (EC 2.7.1.90), encoded by NZ_CP072024_1_1661 or NZ_CP072024_1_1852.
- D-fructose-1,6-bisphosphate ⇌ Glycerone-phosphate + Glyceraldehyde3-phosphate in the cytosol. D-fructose-1,6-bisphosphate D-glyceraldehyde-3-phosphate-lyase (glycerone-phosphate-forming) (EC 4.1.2.13), encoded by NZ_CP072024_1_1036.
- Sedoheptulose 1,7-bisphosphate ⇌ Glycerone-phosphate + D-Erythrose4-phosphate in the cytosol. Sedoheptulose 1,7-bisphosphate D-glyceraldehyde-3-phosphate-lyase (EC 4.1.2.13), encoded by NZ_CP072024_1_1036.
- D-fructose-1-phosphate ⇌ Glycerone-phosphate + D-Glyceraldehyde in the cytosol. D-Fructose 1-phosphate D-glyceraldehyde-3-phosphate-lyase (EC 4.1.2.13), encoded by NZ_CP072024_1_1036.
- 1,6-di-O-phosphonato-beta-D-fructofuranose ⇌ Glycerone-phosphate + Glyceraldehyde3-phosphate in the cytosol. beta-D-fructose-1,6-bisphosphate D-glyceraldehyde-3-phosphate-lyase (glycerone-phosphate-forming) (EC 4.1.2.13), encoded by NZ_CP072024_1_1036.
- D-fructose-6-phosphate + Glyceraldehyde3-phosphate ⇌ D-Xylulose5-phosphate + D-Erythrose4-phosphate in the cytosol. D-Fructose 6-phosphate:D-glyceraldehyde-3-phosphate glycolaldehyde transferase (EC 2.2.1.1), encoded by NZ_CP072024_1_1258.
- D-Ribulose5-phosphate ⇌ D-Xylulose5-phosphate in the cytosol. D-Ribulose-5-phosphate 3-epimerase (EC 5.1.3.1), no gene assigned.
- Glyceraldehyde3-phosphate + Sedoheptulose7-phosphate ⇌ ribose-5-phosphate + D-Xylulose5-phosphate in the cytosol. Sedoheptulose-7-phosphate:D-glyceraldehyde-3-phosphate glycolaldehyde transferase (EC 2.2.1.1), encoded by NZ_CP072024_1_1258.
- ribose-5-phosphate ⇌ D-Ribulose5-phosphate in the cytosol. D-ribose-5-phosphate aldose-ketose-isomerase (EC 5.3.1.6), no gene assigned.
- alpha-D-Ribose 5-phosphate ⇌ D-Ribulose5-phosphate in the cytosol. D-ribose-5-phosphate aldose-ketose-isomerase (EC 5.3.1.6), no gene assigned.
- ribose-5-phosphate + Aminofructose 6-phosphate ⇌ Sedoheptulose7-phosphate + Iminoerythrose 4-phosphate in the cytosol. sedoheptulose-7-phosphate:D-glyceraldehyde-3-phosphate glycolaldehydetransferase (EC 2.2.1.1), encoded by NZ_CP072024_1_1258.
- TPP + Sedoheptulose7-phosphate ⇌ ribose-5-phosphate + 2-(1,2-Dihydroxyethyl)-TPP in the cytosol. D-Sedoheptulose-7-phosphate:thiamin diphosphate glycolaldehydetransferase (EC 2.2.1.1), encoded by NZ_CP072024_1_1258.
- TPP + D-Xylulose5-phosphate ⇌ Glyceraldehyde3-phosphate + 2-(1,2-Dihydroxyethyl)-TPP in the cytosol. D-xylulose-5-phosphate:thiamin diphosphate glycolaldehydetransferase (EC 2.2.1.1), encoded by NZ_CP072024_1_1258.
- Glyceraldehyde3-phosphate + Sedoheptulose7-phosphate ⇌ D-Xylulose5-phosphate + alpha-D-Ribose 5-phosphate in the cytosol. Sedoheptulose-7-phosphate:D-glyceraldehyde-3-phosphate glycolaldehyde transferase (EC 2.2.1.1), encoded by NZ_CP072024_1_1258.
- Glyceraldehyde3-phosphate + 6-O-phosphonato-beta-D-fructofuranose ⇌ D-Xylulose5-phosphate + D-Erythrose4-phosphate in the cytosol. beta-D-Fructose 6-phosphate:D-glyceraldehyde-3-phosphate glycolaldehyde transferase (EC 2.2.1.1), encoded by NZ_CP072024_1_1258.
- Aminofructose 6-phosphate + alpha-D-Ribose 5-phosphate ⇌ Sedoheptulose7-phosphate + Iminoerythrose 4-phosphate in the cytosol. sedoheptulose-7-phosphate:D-glyceraldehyde-3-phosphate glycolaldehydetransferase (EC 2.2.1.1), encoded by NZ_CP072024_1_1258.
- TPP + Sedoheptulose7-phosphate ⇌ 2-(1,2-Dihydroxyethyl)-TPP + alpha-D-Ribose 5-phosphate in the cytosol. D-Sedoheptulose-7-phosphate:thiamin diphosphate glycolaldehydetransferase (EC 2.2.1.1), encoded by NZ_CP072024_1_1258.
- PPi + 6-O-phosphonato-beta-D-fructofuranose → Phosphate + H+ + 1,6-di-O-phosphonato-beta-D-fructofuranose in the cytosol. diphosphate:beta-D-fructose-6-phosphate 1-phosphotransferase (EC 2.7.1.90), encoded by NZ_CP072024_1_1661 or NZ_CP072024_1_1852.
- L-ribulose-5-phosphate ⇌ L-Xylulose 5-phosphate in the cytosol. Ribulose Phosphate 3 Epimerase (EC 5.1.3.1), no gene assigned.